Cardiolipin Biosynthesis CL(a-13:0/i-14:0/a-15:0/18:2(9Z,11Z)) (SMP0045934, PW046840)

Organism: Homo sapiens
Category: Disease

Description
Cardiolipin (CL) is an important component of the inner mitochondrial membrane where it constitutes about 20% of the total lipid composition. It is essential for the optimal function of numerous enzymes that are involved in mitochondrial energy metabolism. (Wikipedia) Cardiolipin biosynthesis occurs mainly in the mitochondria, but there also exists an alternative synthesis route for CDP-diacylglycerol that takes place in the endoplasmic reticulum. This second route may supplement this pathway. All membrane-localized enzymes are coloured dark green in the image. First, dihydroxyacetone phosphate (or glycerone phosphate) from glycolysis is used by the cytosolic enzyme glycerol-3-phosphate dehydrogenase [NAD(+)] to synthesize sn-glycerol 3-phosphate. Second, the mitochondrial outer membrane enzyme glycerol-3-phosphate acyltransferase esterifies an acyl-group to the sn-1 position of sn-glycerol 3-phosphate to form 1-acyl-sn-glycerol 3-phosphate (lysophosphatidic acid or LPA). Third, the enzyme 1-acyl-sn-glycerol-3-phosphate acyltransferase converts LPA into phosphatidic acid (PA or 1,2-diacyl-sn-glycerol 3-phosphate) by esterifying an acyl-group to the sn-2 position of the glycerol backbone. PA is then transferred to the inner mitochondrial membrane to continue cardiolipin synthesis. Fourth, magnesium-dependent phosphatidate cytidylyltransferase catalyzes the conversion of PA into CDP-diacylglycerol. Fifth, CDP-diacylglycerol--glycerol-3-phosphate 3-phosphatidyltransferase synthesizes phosphatidylglycerophosphate (PGP). Sixth, phosphatidylglycerophosphatase and protein-tyrosine phosphatase dephosphorylates PGP to form phosphatidylglycerol (PG). Last, cardiolipin synthase catalyzes the synthesis of cardiolipin by transferring a phosphatidyl group from a second CDP-diacylglycerol to PG. It requires a divalent metal cation cofactor. Newly synthesized cardiolipins undergo remodeling, a process carried out by the enzyme tafazzin. A mutated tafazzin gene disrupts this post-synthetic remodeling and causes Barth syndrome (BTHS), an X-linked human disease (PMID: 16973164). BTHS patients seem to lack acyl specificity and consequently, many potential cardiolipin species can exist (PMID: 16226238).

Reactions
1. NADH + Dihydroxyacetone phosphate + Hydrogen Ion => NAD + Glycerol 3-phosphate; enzyme: Glycerol-3-phosphate dehydrogenase [NAD(+)], cytoplasmic (GPD1)
2. Anteisotridecanoyl-CoA + Glycerol 3-phosphate => Coenzyme A + LPA(a-13:0/0:0); enzyme: Glycerol-3-phosphate acyltransferase 1, mitochondrial (GPAM)
3. LPA(a-13:0/0:0) + Isotetradecanoyl-CoA => Coenzyme A + PA(a-13:0/i-14:0); enzyme: 1-acyl-sn-glycerol-3-phosphate acyltransferase epsilon (AGPAT5)
4. Cytidine triphosphate + PA(a-13:0/i-14:0) => CDP-DG(a-13:0/i-14:0) + Pyrophosphate; enzyme: Phosphatidate cytidylyltransferase 2 (CDS2); EC 2.7.7.41
5. CDP-DG(a-13:0/i-14:0) + Glycerol 3-phosphate => Cytidine monophosphate + PGP(a-13:0/i-14:0); enzyme: CDP-diacylglycerol--glycerol-3-phosphate 3-phosphatidyltransferase, mitochondrial (PGS1); EC 2.7.8.5
6. Water + PGP(a-13:0/i-14:0) => PG(a-13:0/i-14:0) + Phosphate; enzyme: Phosphatidylglycerophosphatase and protein-tyrosine phosphatase 1 (PTPMT1)
7. CDP-DG(a-15:0/18:2(9Z,11Z)) + PG(a-13:0/i-14:0) => Cytidine monophosphate + CL(a-13:0/i-14:0/a-15:0/18:2(9Z,11Z)); enzyme: Cardiolipin synthase (CRLS1)

Linked pathways
Glycolysis via Dihydroxyacetone phosphate

Proteins
Phosphatidate cytidylyltransferase 2 (CDS2, O95674); Cardiolipin synthase (CRLS1, Q9UJA2); CDP-diacylglycerol--glycerol-3-phosphate 3-phosphatidyltransferase, mitochondrial (PGS1, Q32NB8); Glycerol-3-phosphate acyltransferase 1, mitochondrial (GPAM, Q9HCL2); Glycerol-3-phosphate dehydrogenase [NAD(+)], cytoplasmic (GPD1, P21695); Phosphatidylglycerophosphatase and protein-tyrosine phosphatase 1 (PTPMT1, Q8WUK0); 1-acyl-sn-glycerol-3-phosphate acyltransferase epsilon (AGPAT5, Q9NUQ2)

Metabolites
Anteisotridecanoyl-CoA; CDP-DG(a-13:0/i-14:0); CDP-DG(a-15:0/18:2(9Z,11Z)); CL(a-13:0/i-14:0/a-15:0/18:2(9Z,11Z)); Coenzyme A; Cytidine monophosphate; Cytidine triphosphate; Dihydroxyacetone phosphate; Glycerol 3-phosphate; Hydrogen Ion; Isotetradecanoyl-CoA; LPA(a-13:0/0:0); NAD; NADH; PA(a-13:0/i-14:0); PG(a-13:0/i-14:0); PGP(a-13:0/i-14:0); Phosphate; Pyrophosphate; Water

References
PMID 16678169, PMID 21173190, PMID 22409430, PMID 18238778, PMID 16460752, PMID 24549054, PMID 7772607, PMID 14702039, PMID 17974005